# Metabolic pathways - Stenomitos frigidus (part 3 of 4)
KEGG pathway sfri01100
Organism: Stenomitos frigidus (Prokaryotes > Bacteria > Cyanobacteriota > Stenomitos)
Genes are placed on KEGG's reference pathway by orthology. The organism may not use every step.
Only part of this genome's gene assignments is listed here.

[C1-unit interconversion, prokaryotes (module M00140, partly present)]
(3) 5,10-Methenyltetrahydrofolate <=> 10-Formyltetrahydrofolate. 5,10-Methenyltetrahydrofolate + H2O <=> 10-Formyltetrahydrofolate + H+ (R01655, EC 3.5.4.9). Catalysed by methylenetetrahydrofolate dehydrogenase (NADP+) / methenyltetrahydrofolate cyclohydrolase: folD.
(4) 10-Formyltetrahydrofolate <=> Tetrahydrofolate. Reaction R00943.

[NAD biosynthesis, aspartate => quinolinate => NAD (module M00115, partly present)]
(1) L-Aspartate <=> Iminoaspartate. L-Aspartate + Oxygen <=> Iminoaspartate + Hydrogen peroxide (R00481, EC 1.4.3.16). Catalysed by L-aspartate oxidase: nadB (RBJ76_07720).
(2) Iminoaspartate <=> Quinolinate. Quinolinate + 2 H2O + Orthophosphate <=> Iminoaspartate + Glycerone phosphate (R04292, EC 2.5.1.72). Catalysed by quinolinate synthase: nadA (RBJ76_11905).
(3) Quinolinate <=> Nicotinate D-ribonucleotide. Nicotinate D-ribonucleotide + Diphosphate + CO2 <=> Quinolinate + 5-Phospho-alpha-D-ribose 1-diphosphate (R03348, EC 2.4.2.19). Catalysed by nicotinate-nucleotide pyrophosphorylase (carboxylating): nadC (RBJ76_17140).
(4) Nicotinate D-ribonucleotide <=> Deamino-NAD+. Reaction R03005.
(5) Deamino-NAD+ <=> NAD+. Reaction R00189 or R00257.

[Threonine biosynthesis, aspartate => homoserine => threonine (module M00018, partly present)]
(1) L-Aspartate <=> 4-Phospho-L-aspartate. Reaction R00480.
(2) 4-Phospho-L-aspartate <=> L-Aspartate 4-semialdehyde. Reaction R02291 (RBJ76_24790), as in step 2 of module M00527.
(3) L-Aspartate 4-semialdehyde <=> L-Homoserine. Reaction R01773 or R01775.
(4) L-Homoserine <=> O-Phospho-L-homoserine. ATP + L-Homoserine <=> ADP + O-Phospho-L-homoserine (R01771, EC 2.7.1.39). Catalysed by homoserine kinase: thrB (RBJ76_10385).
(5) O-Phospho-L-homoserine <=> L-Threonine. O-Phospho-L-homoserine + H2O <=> L-Threonine + Orthophosphate (R01466, EC 4.2.3.1). Catalysed by threonine synthase: thrC (RBJ76_05590), thrC (RBJ76_21855).

[Assimilatory sulfate reduction, sulfate => H2S (module M00176, partly present)]
(1) Sulfate <=> Adenylyl sulfate. ATP + Sulfate <=> Diphosphate + Adenylyl sulfate (R00529, EC 2.7.7.4). Catalysed by sulfate adenylyltransferase: sat (RBJ76_12950).
(2) Adenylyl sulfate <=> 3'-Phosphoadenylyl sulfate. Reaction R00509.
(3) 3'-Phosphoadenylyl sulfate <=> Sulfite. Thioredoxin + 3'-Phosphoadenylyl sulfate <=> Thioredoxin disulfide + Sulfite + Adenosine 3',5'-bisphosphate (R02021, EC 1.8.4.8). Catalysed by phosphoadenosine phosphosulfate reductase: cysH (RBJ76_28425).
(4) Sulfite <=> Hydrogen sulfide. Hydrogen sulfide + 6 Oxidized ferredoxin + 3 H2O <=> Sulfite + 6 Reduced ferredoxin + 6 H+ (R00859, EC 1.8.7.1). Catalysed by sulfite reductase (ferredoxin): sir (RBJ76_19095).

[Isoleucine biosynthesis, pyruvate => 2-oxobutanoate (module M00535, partly present)]
(1) Pyruvate <=> (R)-2-Methylmalate. Reaction R07399.
(2) (R)-2-Methylmalate <=> 2-Methylmaleate. (R)-2-Methylmalate <=> 2-Methylmaleate + H2O (R03896, EC 4.2.1.35). Catalysed by 3-isopropylmalate/(R)-2-methylmalate dehydratase large subunit: leuC; 3-isopropylmalate/(R)-2-methylmalate dehydratase small subunit: leuD.
(3) 2-Methylmaleate <=> D-erythro-3-Methylmalate. 2-Methylmaleate + H2O <=> D-erythro-3-Methylmalate (R03898, EC 4.2.1.35). Catalysed by 3-isopropylmalate/(R)-2-methylmalate dehydratase large subunit: leuC; 3-isopropylmalate/(R)-2-methylmalate dehydratase small subunit: leuD.
(4) D-erythro-3-Methylmalate <=> 2-Oxobutanoate. 2-Oxobutanoate + CO2 + NADH + H+ <=> D-erythro-3-Methylmalate + NAD+ (R00994, EC 1.1.1.85). Catalysed by 3-isopropylmalate dehydrogenase: leuB.

[Guanine ribonucleotide degradation, GMP => Urate (module M00959, partly present)]
(1) GMP <=> Guanosine. GMP + H2O <=> Guanosine + Orthophosphate (R01227, EC 3.1.3.5). Catalysed by 5'/3'-nucleotidase: surE.
(2) Guanosine <=> Guanine. Guanosine + Orthophosphate <=> Guanine + alpha-D-Ribose 1-phosphate (R02147, EC 2.4.2.1). Catalysed by purine-nucleoside/S-methyl-5'-thioadenosine phosphorylase / adenosine deaminase: pgeF.
(3) Guanine <=> Xanthine. Guanine + H2O <=> Xanthine + Ammonia (R01676, EC 3.5.4.3). Catalysed by guanine deaminase: guaD (RBJ76_23090).
(4) Xanthine <=> Urate. Reaction R02103 or R02107.

[Thiamine biosynthesis, archaea, AIR (+ NAD+) => TMP/TPP (module M00896, partly present)]
(1) Glycine + NAD+ <=> ADP-5-ethyl-4-methylthiazole-2-carboxylate. Reaction R12026.
(2) ADP-5-ethyl-4-methylthiazole-2-carboxylate <=> 2-(2-Carboxy-4-methylthiazol-5-yl)ethyl phosphate. Reaction R10711.
(3) New starting compound: Aminoimidazole ribotide <=> 4-Amino-2-methyl-5-(phosphooxymethyl)pyrimidine. Aminoimidazole ribotide + S-Adenosyl-L-methionine <=> 4-Amino-2-methyl-5-(phosphooxymethyl)pyrimidine + 5'-Deoxyadenosine + L-Methionine + Formate + CO (R03472, EC 4.1.99.17). Catalysed by phosphomethylpyrimidine synthase: thiC (RBJ76_12930).
(4) 4-Amino-2-methyl-5-(phosphooxymethyl)pyrimidine <=> 4-Amino-5-hydroxymethyl-2-methylpyrimidine diphosphate. ATP + 4-Amino-2-methyl-5-(phosphooxymethyl)pyrimidine <=> ADP + 4-Amino-5-hydroxymethyl-2-methylpyrimidine diphosphate (R04509, EC 2.7.4.7). Catalysed by hydroxymethylpyrimidine/phosphomethylpyrimidine kinase: thiD (RBJ76_07090).
(5) 4-Amino-5-hydroxymethyl-2-methylpyrimidine diphosphate + 2-(2-Carboxy-4-methylthiazol-5-yl)ethyl phosphate <=> Thiamin monophosphate. Reaction R10712.
(6) Thiamin monophosphate <=> Thiamin diphosphate. ATP + Thiamin monophosphate <=> ADP + Thiamin diphosphate (R00617, EC 2.7.4.16). Catalysed by thiamine-monophosphate kinase: thiL (RBJ76_12325).

[Further reactions]
Acetyl-CoA <=> Malonyl-CoA. ATP + Acetyl-CoA + HCO3- <=> ADP + Orthophosphate + Malonyl-CoA (R00742, EC 6.4.1.2). Catalysed by acetyl-CoA carboxylase, biotin carboxylase subunit: accC (RBJ76_22580); acetyl-CoA carboxylase carboxyl transferase subunit beta: accD (RBJ76_11825); acetyl-CoA carboxylase biotin carboxyl carrier protein: accB (RBJ76_12340).
Malonyl-CoA + Acyl-carrier protein <=> Malonyl-[acyl-carrier protein]. Malonyl-CoA + Acyl-carrier protein <=> CoA + Malonyl-[acyl-carrier protein] (R01626, EC 2.3.1.39). Catalysed by [acyl-carrier-protein] S-malonyltransferase: fabD (RBJ76_08905).
Pyruvate <=> Phosphoenolpyruvate. ATP + Pyruvate + H2O <=> AMP + Phosphoenolpyruvate + Orthophosphate (R00199, EC 2.7.9.2). Catalysed by pyruvate, water dikinase: RBJ76_14000.
5'-Methylthioadenosine <=> S-Methyl-5-thio-D-ribose 1-phosphate. 5'-Methylthioadenosine + Orthophosphate <=> Adenine + S-Methyl-5-thio-D-ribose 1-phosphate (R01402, EC 2.4.2.28). Catalysed by purine-nucleoside/S-methyl-5'-thioadenosine phosphorylase / adenosine deaminase: pgeF.
S-Methyl-5-thio-D-ribose 1-phosphate <=> S-Methyl-5-thio-D-ribulose 1-phosphate (R04420, EC 5.3.1.23). Catalysed by methylthioribose-1-phosphate isomerase: mtnA (RBJ76_17065).
Uroporphyrinogen III <=> Precorrin 2. 2 S-Adenosyl-L-methionine + Uroporphyrinogen III <=> 2 S-Adenosyl-L-homocysteine + Precorrin 2 (R03194, EC 2.1.1.107). Catalysed by uroporphyrin-III C-methyltransferase: cobA (RBJ76_17045); uroporphyrinogen III methyltransferase / synthase: cobA.
Cobalt-factor III <=> Cobalt-precorrin 4. S-Adenosyl-L-methionine + Cobalt-factor III + Reduced acceptor <=> S-Adenosyl-L-homocysteine + Cobalt-precorrin 4 + Acceptor (R11580, EC 2.1.1.272). Catalysed by cobalt-precorrin 5A hydrolase / cobalt-factor III methyltransferase / precorrin-3B C17-methyltransferase: cobJ (RBJ76_23840).
Cobalt-precorrin 4 <=> Cobalt-precorrin 5A. Cobalt-precorrin 4 + S-Adenosyl-L-methionine <=> Cobalt-precorrin 5A + S-Adenosyl-L-homocysteine (R05810, EC 2.1.1.271). Catalysed by precorrin-4/cobalt-precorrin-4 C11-methyltransferase: cobM (RBJ76_11735).
Cobalt-precorrin 5A <=> Cobalt-precorrin 5B. Cobalt-precorrin 5A + H2O <=> Cobalt-precorrin 5B + Acetaldehyde (R07772, EC 3.7.1.12). Catalysed by cobalt-precorrin 5A hydrolase / cobalt-factor III methyltransferase / precorrin-3B C17-methyltransferase: cobJ.
Cobalt-precorrin 5B <=> Cobalt-precorrin 6. Cobalt-precorrin 5B + S-Adenosyl-L-methionine <=> Cobalt-precorrin 6 + S-Adenosyl-L-homocysteine (R07773, EC 2.1.1.195). Catalysed by cobalt-precorrin-5B (C1)-methyltransferase: cbiD (RBJ76_11600).
Cobalt-dihydro-precorrin 6 <=> Cobalt-precorrin 7. Cobalt-dihydro-precorrin 6 + S-Adenosyl-L-methionine <=> Cobalt-precorrin 7 + S-Adenosyl-L-homocysteine + CO2 (R07774, EC 2.1.1.196). Catalysed by precorrin-6B C5,15-methyltransferase / cobalt-precorrin-6B C5,C15-methyltransferase: cbiE (RBJ76_23865).
Cobalt-precorrin 7 <=> Cobalt-precorrin 8. Cobalt-precorrin 7 + S-Adenosyl-L-methionine <=> Cobalt-precorrin 8 + S-Adenosyl-L-homocysteine (R07775, EC 2.1.1.289). Catalysed by precorrin-6B C5,15-methyltransferase / cobalt-precorrin-6B C5,C15-methyltransferase: cbiE.
Cobalt-precorrin 8 <=> Cobyrinate (R05814, EC 5.4.99.60). Catalysed by precorrin-8X/cobalt-precorrin-8 methylmutase: RBJ76_28215.
alpha-D-Glucose <=> alpha-D-Glucose 6-phosphate. ATP + alpha-D-Glucose <=> ADP + alpha-D-Glucose 6-phosphate (R01786, EC 2.7.1.2). Catalysed by glucokinase: RBJ76_01315.
(S)-2-Hydroxyglutarate <=> 2-Oxoglutarate. (S)-2-Hydroxyglutarate + Quinone <=> 2-Oxoglutarate + Hydroquinone (R12217, EC 1.1.5.13). Catalysed by (S)-2-hydroxyglutarate dehydrogenase: lhgO (RBJ76_07885).
Isochorismate <=> 2-Succinyl-5-enolpyruvyl-6-hydroxy-3-cyclohexene-1-carboxylate. Isochorismate + 2-Oxoglutarate <=> 2-Succinyl-5-enolpyruvyl-6-hydroxy-3-cyclohexene-1-carboxylate + CO2 (R08165, EC 2.2.1.9). Catalysed by 2-succinyl-5-enolpyruvyl-6-hydroxy-3-cyclohexene-1-carboxylate synthase: menD (RBJ76_06435).
2-Succinyl-5-enolpyruvyl-6-hydroxy-3-cyclohexene-1-carboxylate <=> (1R,6R)-6-Hydroxy-2-succinylcyclohexa-2,4-diene-1-carboxylate. 2-Succinyl-5-enolpyruvyl-6-hydroxy-3-cyclohexene-1-carboxylate <=> (1R,6R)-6-Hydroxy-2-succinylcyclohexa-2,4-diene-1-carboxylate + Pyruvate (R08166, EC 4.2.99.20). Catalysed by 2-succinyl-6-hydroxy-2,4-cyclohexadiene-1-carboxylate synthase: menH (RBJ76_03525).
2-Succinylbenzoyl-CoA <=> 1,4-Dihydroxy-2-naphthoyl-CoA. 2-Succinylbenzoyl-CoA <=> 1,4-Dihydroxy-2-naphthoyl-CoA + H2O (R07263, EC 4.1.3.36). Catalysed by naphthoate synthase: menB (RBJ76_06430).
2-Carboxy-1,4-naphthoquinone + Phytyl diphosphate <=> 2-Phytyl-1,4-naphthoquinone. Phytyl diphosphate + 2-Carboxy-1,4-naphthoquinone <=> 2-Phytyl-1,4-naphthoquinone + Diphosphate + CO2 (R12255, EC 2.5.1.130). Catalysed by 2-carboxy-1,4-naphthoquinone phytyltransferase: menA (RBJ76_06500).
Demethylphylloquinol <=> Phylloquinol. Demethylphylloquinol + S-Adenosyl-L-methionine <=> Phylloquinol + S-Adenosyl-L-homocysteine (R04994, EC 2.1.1.329). Catalysed by demethylphylloquinol methyltransferase: ubiE (RBJ76_08820).
Precorrin 3B <=> Precorrin 4. S-Adenosyl-L-methionine + Precorrin 3B <=> S-Adenosyl-L-homocysteine + Precorrin 4 (R05180, EC 2.1.1.131). Catalysed by cobalt-precorrin 5A hydrolase / cobalt-factor III methyltransferase / precorrin-3B C17-methyltransferase: cobJ.
Precorrin 4 <=> Precorrin 5. S-Adenosyl-L-methionine + Precorrin 4 <=> S-Adenosyl-L-homocysteine + Precorrin 5 (R05181, EC 2.1.1.133). Catalysed by precorrin-4/cobalt-precorrin-4 C11-methyltransferase: cobM.
Precorrin 6Y <=> Precorrin 8X. 2 S-Adenosyl-L-methionine + Precorrin 6Y <=> 2 S-Adenosyl-L-homocysteine + Precorrin 8X + CO2 (R05149, EC 2.1.1.132). Catalysed by precorrin-6B C5,15-methyltransferase / cobalt-precorrin-6B C5,C15-methyltransferase: cbiE.
Precorrin 8X <=> Hydrogenobyrinate (R05177, EC 5.4.99.61). Catalysed by precorrin-8X/cobalt-precorrin-8 methylmutase: RBJ76_28215.
Hydrogenobyrinate a,c diamide <=> Cob(II)yrinate a,c diamide. Hydrogenobyrinate a,c diamide + Cobalt ion + ATP + H2O <=> Cob(II)yrinate a,c diamide + Orthophosphate + ADP + H+ (R05227, EC 6.6.1.2). Catalysed by cobaltochelatase CobN: cobN (RBJ76_18985).
UDP-N-acetyl-alpha-D-glucosamine <=> UDP-3-O-(3-hydroxytetradecanoyl)-N-acetylglucosamine. (3R)-3-Hydroxytetradecanoyl-[acyl-carrier protein] + UDP-N-acetyl-alpha-D-glucosamine <=> Acyl-carrier protein + UDP-3-O-(3-hydroxytetradecanoyl)-N-acetylglucosamine (R04567, EC 2.3.1.129). Catalysed by UDP-N-acetylglucosamine acyltransferase: lpxA (RBJ76_19225), lpxA (RBJ76_28775).
UDP-3-O-(3-hydroxytetradecanoyl)-N-acetylglucosamine <=> UDP-3-O-(3-hydroxytetradecanoyl)-D-glucosamine. UDP-3-O-(3-hydroxytetradecanoyl)-N-acetylglucosamine + H2O <=> UDP-3-O-(3-hydroxytetradecanoyl)-D-glucosamine + Acetate (R04587, EC 3.5.1.108). Catalysed by UDP-3-O-[3-hydroxymyristoyl] N-acetylglucosamine deacetylase: lpxC (RBJ76_28765).
UDP-3-O-(3-hydroxytetradecanoyl)-D-glucosamine <=> UDP-2,3-bis(3-hydroxytetradecanoyl)glucosamine. UDP-3-O-(3-hydroxytetradecanoyl)-D-glucosamine + (3R)-3-Hydroxytetradecanoyl-[acyl-carrier protein] <=> UDP-2,3-bis(3-hydroxytetradecanoyl)glucosamine + Acyl-carrier protein (R04550, EC 2.3.1.191). Catalysed by UDP-3-O-[3-hydroxymyristoyl] glucosamine N-acyltransferase: lpxD (RBJ76_15075).
UDP-2,3-bis(3-hydroxytetradecanoyl)glucosamine + Lipid X <=> Lipid A disaccharide. UDP-2,3-bis(3-hydroxytetradecanoyl)glucosamine + Lipid X <=> UDP + Lipid A disaccharide (R04606, EC 2.4.1.182). Catalysed by lipid-A-disaccharide synthase: lpxB (RBJ76_28780).
D-Ribulose 1,5-bisphosphate <=> 2-Phosphoglycolate + 3-Phospho-D-glycerate. D-Ribulose 1,5-bisphosphate + Oxygen <=> 3-Phospho-D-glycerate + 2-Phosphoglycolate (R03140, EC 4.1.1.39). Catalysed by ribulose-bisphosphate carboxylase large chain: RBJ76_07400.
2-Phosphoglycolate <=> Glycolate. 2-Phosphoglycolate + H2O <=> Glycolate + Orthophosphate (R01334, EC 3.1.3.18). Catalysed by phosphoglycolate phosphatase: RBJ76_10965.
Glycolate + Oxygen <=> Glyoxylate + Hydrogen peroxide (R00475, EC 1.1.3.15). Catalysed by glycolate dehydrogenase FAD-linked subunit: glcD (RBJ76_03075).
D-Xylulose <=> D-Xylulose 5-phosphate. ATP + D-Xylulose <=> ADP + D-Xylulose 5-phosphate (R01639, EC 2.7.1.17). Catalysed by xylulokinase: xylB (RBJ76_28500).
L-Homoserine <=> O-Succinyl-L-homoserine. Succinyl-CoA + L-Homoserine <=> CoA + O-Succinyl-L-homoserine (R01777, EC 2.3.1.46). Catalysed by homoserine O-acetyltransferase/O-succinyltransferase: RBJ76_04160.
L-Homocysteine <=> L-Methionine. 5-Methyltetrahydrofolate + L-Homocysteine <=> Tetrahydrofolate + L-Methionine (R00946, EC 2.1.1.13). Catalysed by 5-methyltetrahydrofolate--homocysteine methyltransferase: metH (RBJ76_01925).
Glycine <=> Iminoglycine. Glycine + Oxygen <=> Iminoglycine + Hydrogen peroxide (R07463, EC 1.4.3.19). Catalysed by glycine oxidase: thiO (RBJ76_12860).
(Z)-But-2-ene-1,2,3-tricarboxylate <=> (2S,3R)-3-Hydroxybutane-1,2,3-tricarboxylate. (2S,3R)-3-Hydroxybutane-1,2,3-tricarboxylate <=> (Z)-But-2-ene-1,2,3-tricarboxylate + H2O (R04425, EC 4.2.1.99). Catalysed by aconitate hydratase 2 / 2-methylisocitrate dehydratase: acnB.
L-Leucine <=> 4-Methyl-2-oxopentanoate. L-Leucine + 2-Oxoglutarate <=> 4-Methyl-2-oxopentanoate + L-Glutamate (R01090, EC 2.6.1.42). Catalysed by branched-chain amino acid aminotransferase: RBJ76_25370.
Enzyme N6-(dihydrolipoyl)lysine <=> Enzyme N6-(lipoyl)lysine. Enzyme N6-(dihydrolipoyl)lysine + NAD+ <=> Enzyme N6-(lipoyl)lysine + NADH + H+ (R07618, EC 1.8.1.4). Catalysed by dihydrolipoyl dehydrogenase: lpdA.
D-Mannose 1-phosphate <=> GDP-mannose. GTP + D-Mannose 1-phosphate <=> Diphosphate + GDP-mannose (R00885, EC 2.7.7.13). Catalysed by mannose-1-phosphate guanylyltransferase: RBJ76_11290.
Isopenicillin N <=> Penicillin N (R04147, EC 5.1.1.17). Catalysed by isopenicillin-N epimerase: RBJ76_25440.
Oxaloacetate <=> L-Aspartate. L-Aspartate + 2-Oxoglutarate <=> Oxaloacetate + L-Glutamate (R00355, EC 2.6.1.1). Catalysed by aspartate aminotransferase: RBJ76_11035.
N-Acetyl-L-glutamate <=> N-Acetyl-L-glutamate 5-phosphate. ATP + N-Acetyl-L-glutamate <=> ADP + N-Acetyl-L-glutamate 5-phosphate (R02649, EC 2.7.2.8). Catalysed by acetylglutamate kinase: argB (RBJ76_02845).
N-Acetyl-L-glutamate 5-phosphate <=> N-Acetyl-L-glutamate 5-semialdehyde. N-Acetyl-L-glutamate 5-semialdehyde + Orthophosphate + NADP+ <=> N-Acetyl-L-glutamate 5-phosphate + NADPH + H+ (R03443, EC 1.2.1.38). Catalysed by N-acetyl-gamma-glutamyl-phosphate reductase: argC (RBJ76_04115).
Anthraniloyl-CoA <=> 2-Methylquinolin-4-ol. Anthraniloyl-CoA + 2 Malonyl-CoA <=> 2-Methylquinolin-4-ol + 3 CO2 + 3 CoA (R12049, EC 2.3.1.-). Catalysed by acyl carrier protein: acpP (RBJ76_24030).
Indoleglycerol phosphate <=> Indole. Indoleglycerol phosphate <=> Indole + D-Glyceraldehyde 3-phosphate (R02340, EC 4.2.1.20). Catalysed by tryptophan synthase alpha chain: trpA.
3-Methyl-2-oxobutanoic acid <=> 2-Dehydropantoate. 5,10-Methylenetetrahydrofolate + 3-Methyl-2-oxobutanoic acid + H2O <=> Tetrahydrofolate + 2-Dehydropantoate (R01226, EC 2.1.2.11). Catalysed by 3-methyl-2-oxobutanoate hydroxymethyltransferase: panB (RBJ76_16460).
Pantetheine 4'-phosphate <=> Dephospho-CoA. ATP + Pantetheine 4'-phosphate <=> Diphosphate + Dephospho-CoA (R03035, EC 2.7.7.3). Catalysed by pantetheine-phosphate adenylyltransferase: coaD (RBJ76_25355).
Acetate <=> Acetyl-CoA. ATP + Acetate + CoA <=> AMP + Diphosphate + Acetyl-CoA (R00235, EC 6.2.1.1). Catalysed by acetyl-CoA synthetase: acs (RBJ76_02995).
Thiamin monophosphate <=> Thiamine. Thiamin monophosphate + H2O <=> Thiamine + Orthophosphate (R02135, EC 3.1.3.100). Catalysed by ribosome biogenesis GTPase / thiamine phosphate phosphatase: rsgA (RBJ76_22810).
N-Carbamoyl-L-aspartate <=> (S)-Dihydroorotate. (S)-Dihydroorotate + H2O <=> N-Carbamoyl-L-aspartate (R01993, EC 3.5.2.3). Catalysed by dihydroorotase: RBJ76_03485.
Orotate + 5-Phospho-alpha-D-ribose 1-diphosphate <=> Orotidine 5'-phosphate. Orotidine 5'-phosphate + Diphosphate <=> Orotate + 5-Phospho-alpha-D-ribose 1-diphosphate (R01870, EC 2.4.2.10). Catalysed by orotate phosphoribosyltransferase: pyrE (RBJ76_04420).
Orotidine 5'-phosphate <=> UMP. Orotidine 5'-phosphate <=> UMP + CO2 (R00965, EC 4.1.1.23). Catalysed by orotidine-5'-phosphate decarboxylase: pyrF (RBJ76_16010).
5-Amino-6-(1-D-ribitylamino)uracil <=> 5-Amino-5-(4-hydroxybenzyl)-6-(D-ribitylimino)-5,6-dihydrouracil. 5-Amino-6-(1-D-ribitylamino)uracil + L-Tyrosine + S-Adenosyl-L-methionine <=> 5-Amino-5-(4-hydroxybenzyl)-6-(D-ribitylimino)-5,6-dihydrouracil + Iminoglycine + L-Methionine + 5'-Deoxyadenosine (R12161, EC 2.5.1.147). Catalysed by 5-amino-6-(D-ribitylamino)uracil---L-tyrosine 4-hydroxyphenyl transferase: cofH (RBJ76_20005).
L-Serine <=> O-Acetyl-L-serine. L-Serine + Acetyl-CoA <=> O-Acetyl-L-serine + CoA (R00586, EC 2.3.1.30). Catalysed by serine O-acetyltransferase: cysE (RBJ76_05745).
(2R)-3-Sulfolactate <=> 3-Sulfopyruvate. (2R)-3-Sulfolactate + NAD+ <=> 3-Sulfopyruvate + NADH + H+ (R07136, EC 1.1.1.37). Catalysed by malate dehydrogenase: mdh.
D-glycero-beta-D-manno-Heptose 1-phosphate <=> ADP-D-glycero-beta-D-manno-heptose. ATP + D-glycero-beta-D-manno-Heptose 1-phosphate <=> Diphosphate + ADP-D-glycero-beta-D-manno-heptose (R05644, EC 2.7.7.70). Catalysed by D-glycero-beta-D-manno-heptose 1-phosphate adenylyltransferase: rfaE2 (RBJ76_01940).
Dephospho-CoA <=> CoA. ATP + Dephospho-CoA <=> ADP + CoA (R00130, EC 2.7.1.24). Catalysed by dephospho-CoA kinase: coaE (RBJ76_16730).
GTP <=> (8S)-3',8-Cyclo-7,8-dihydroguanosine 5'-triphosphate. GTP + S-Adenosyl-L-methionine + Reduced acceptor <=> (8S)-3',8-Cyclo-7,8-dihydroguanosine 5'-triphosphate + 5'-Deoxyadenosine + L-Methionine + Acceptor (R09394, EC 4.1.99.22). Catalysed by GTP 3',8-cyclase: moaA (RBJ76_20915).
(8S)-3',8-Cyclo-7,8-dihydroguanosine 5'-triphosphate <=> Precursor Z. (8S)-3',8-Cyclo-7,8-dihydroguanosine 5'-triphosphate + H2O <=> Precursor Z + Diphosphate (R11372, EC 4.6.1.17). Catalysed by cyclic pyranopterin monophosphate synthase: moaC (RBJ76_24140).
8-Amino-7-(carboxyamino)nonanoate <=> Dethiobiotin. 8-Amino-7-(carboxyamino)nonanoate + ATP <=> Dethiobiotin + ADP + Orthophosphate (R12934, EC 6.3.3.3). Catalysed by dethiobiotin synthetase: bioD.
L-Histidine <=> Hercynine. L-Histidine + 3 S-Adenosyl-L-methionine + H+ <=> Hercynine + 3 S-Adenosyl-L-homocysteine (R01169, EC 2.1.1.44). Catalysed by L-histidine Nalpha-methyltransferase: egtD (RBJ76_12440).
GDP-mannose <=> GDP-4-dehydro-6-deoxy-D-mannose. GDP-mannose <=> GDP-4-dehydro-6-deoxy-D-mannose + H2O (R00888, EC 4.2.1.47). Catalysed by GDPmannose 4,6-dehydratase: gmd (RBJ76_11535), gmd (RBJ76_25260).
L-Arginine <=> Agmatine. L-Arginine <=> Agmatine + CO2 (R00566, EC 4.1.1.19). Catalysed by arginine decarboxylase: speA (RBJ76_21710).
UDP-alpha-D-galactose <=> UDP-glucose. UDP-glucose <=> UDP-alpha-D-galactose (R00291, EC 5.1.3.2). Catalysed by UDP-glucose 4-epimerase: galE (RBJ76_26675).
(S)-1-Pyrroline-5-carboxylate <=> L-Proline. L-Proline + NAD+ <=> (S)-1-Pyrroline-5-carboxylate + NADH + H+ (R01248, EC 1.5.1.2). Catalysed by pyrroline-5-carboxylate reductase: proC.
4-Amino-5-hydroxymethyl-2-methylpyrimidine <=> 4-Amino-2-methyl-5-(phosphooxymethyl)pyrimidine. ATP + 4-Amino-5-hydroxymethyl-2-methylpyrimidine <=> ADP + 4-Amino-2-methyl-5-(phosphooxymethyl)pyrimidine (R03471, EC 2.7.1.49). Catalysed by hydroxymethylpyrimidine/phosphomethylpyrimidine kinase: thiD.
beta-Carotene <=> Echinenone. beta-Carotene + 2 Reduced acceptor + 2 Oxygen <=> Echinenone + 2 Acceptor + 3 H2O (R05345, EC 1.14.99.63). Catalysed by beta-carotene/zeaxanthin 4-ketolase: crtW (RBJ76_21200).
Echinenone <=> Canthaxanthin. Echinenone + 2 Reduced acceptor + 2 Oxygen <=> Canthaxanthin + 2 Acceptor + 3 H2O (R07563, EC 1.14.99.63). Catalysed by beta-carotene/zeaxanthin 4-ketolase: crtW.
dTDP-4-oxo-6-deoxy-D-glucose <=> dTDP-4-amino-4,6-dideoxy-D-galactose. dTDP-4-amino-4,6-dideoxy-D-galactose + 2-Oxoglutarate <=> dTDP-4-oxo-6-deoxy-D-glucose + L-Glutamate (R04438, EC 2.6.1.59). Catalysed by dTDP-4-amino-4,6-dideoxygalactose transaminase: rffA (RBJ76_08330).
3-Phospho-D-glycerate <=> 3-Phosphonooxypyruvate. 3-Phospho-D-glycerate + NAD+ <=> 3-Phosphonooxypyruvate + NADH + H+ (R01513, EC 1.1.1.95). Catalysed by D-3-phosphoglycerate dehydrogenase / 2-oxoglutarate reductase: serA (RBJ76_27680).
L-Arogenate <=> L-Phenylalanine. L-Arogenate <=> L-Phenylalanine + H2O + CO2 (R00691, EC 4.2.1.51). Catalysed by prephenate dehydratase: pheA.
UDP-glucose <=> UDP-6-sulfoquinovose. UDP-glucose + Sulfite <=> UDP-6-sulfoquinovose + H2O (R05775, EC 3.13.1.1). Catalysed by UDP-sulfoquinovose synthase: RBJ76_20365.
N-Acylsphingosine <=> Glucosylceramide. UDP-glucose + N-Acylsphingosine <=> UDP + Glucosylceramide (R01497, EC 2.4.1.80). Catalysed by ceramide glucosyltransferase: RBJ76_16670.
gamma-L-Glutamyl-L-cysteine <=> Glutathione. ATP + gamma-L-Glutamyl-L-cysteine + Glycine <=> ADP + Orthophosphate + Glutathione (R00497, EC 6.3.2.3). Catalysed by glutathione synthase: gshB (RBJ76_21895).
Starch <=> D-Glucose 1-phosphate. Starch + Orthophosphate <=> Amylose + D-Glucose 1-phosphate (R02111, EC 2.4.1.1). Catalysed by 4-alpha-glucanotransferase: malQ (RBJ76_14900), malQ (RBJ76_23030).
2-Methyl-6-solanyl-1,4-benzoquinol <=> Plastoquinol-9. S-Adenosyl-L-methionine + 2-Methyl-6-solanyl-1,4-benzoquinol <=> S-Adenosyl-L-homocysteine + Plastoquinol-9 (R10709, EC 2.1.1.295). Catalysed by MPBQ/MSBQ methyltransferase: RBJ76_25480.
UDP-N-acetyl-alpha-D-glucosamine <=> UDP-N-acetyl-D-mannosamine (R00420, EC 5.1.3.14). Catalysed by UDP-N-acetylglucosamine 2-epimerase (non-hydrolysing): wecB (RBJ76_06905).
Hexadecanoic acid <=> Palmitoyl-CoA. ATP + Hexadecanoic acid + CoA <=> AMP + Palmitoyl-CoA + Diphosphate (R01280, EC 6.2.1.3). Catalysed by long-chain-fatty-acid---CoA ligase: RBJ76_12515.
Ubiquinone + NADH + H+ => Ubiquinol + NAD+. Ubiquinone + NADH + H+ + 4 H+ <=> Ubiquinol + NAD+ + 4 H+ (R11945, EC 7.1.1.2). Catalysed by NAD(P)H-quinone oxidoreductase subunit 1: nuoH (RBJ76_09880); NAD(P)H-quinone oxidoreductase subunit 3: ndhC (RBJ76_18555); NAD(P)H-quinone oxidoreductase subunit 4L: nuoK (RBJ76_09895); NAD(P)H-quinone oxidoreductase subunit 5: RBJ76_18520; NAD(P)H-quinone oxidoreductase subunit L: ndhL (RBJ76_21620); NAD(P)H-quinone oxidoreductase subunit M: RBJ76_16735.
Plastoquinol + Oxidized plastocyanin => Plastoquinone + Reduced plastocyanin. Plastoquinol + 2 Oxidized plastocyanin + 2 H+ <=> Plastoquinone + 2 Reduced plastocyanin + 4 H+ (R03817, EC 7.1.1.6). Catalysed by cytochrome b6-f complex iron-sulfur subunit: petC (RBJ76_20210).
Plastoquinone + H2O => Plastoquinol + Oxygen. 2 H2O + 2 Plastoquinone + 4 hn <=> Oxygen + 2 Plastoquinol (R09503, EC 1.10.3.9). Catalysed by photosystem II P680 reaction center D1 protein: psbA (RBJ76_10845), psbA (RBJ76_15310), psbA (RBJ76_26620), psbA (RBJ76_27005); photosystem II P680 reaction center D2 protein: psbD (RBJ76_10365), psbD (RBJ76_11045).
Reduced plastocyanin + Oxidized ferredoxin => Oxidized plastocyanin + Reduced ferredoxin. Reduced plastocyanin + Oxidized ferredoxin + hn <=> Oxidized plastocyanin + Reduced ferredoxin (R09542, EC 1.97.1.12). Catalysed by photosystem I P700 chlorophyll a apoprotein A1: psaA (RBJ76_18620); photosystem I P700 chlorophyll a apoprotein A2: psaB (RBJ76_18615); photosystem I iron-sulfur center: psaC (RBJ76_20500).
2-Oxoadipate <=> Glutaryl-CoA. 2-Oxoadipate + CoA + NAD+ <=> Glutaryl-CoA + CO2 + NADH + H+ (R01933, EC 1.2.1.-). Catalysed by dihydrolipoyl dehydrogenase: lpdA.
3-Oxostearoyl-[acp] <=> (3R)-3-Hydroxyoctadecanoyl-[acyl-carrier protein]. 3-Oxostearoyl-[acp] + NADPH + H+ <=> (3R)-3-Hydroxyoctadecanoyl-[acyl-carrier protein] + NADP+ (R07763, EC 1.1.1.100). Catalysed by 3-oxoacyl-[acyl-carrier protein] reductase: fabG.
(3R)-3-Hydroxyoctadecanoyl-[acyl-carrier protein] <=> (2E)-Octadecenoyl-[acp]. (3R)-3-Hydroxyoctadecanoyl-[acyl-carrier protein] <=> (2E)-Octadecenoyl-[acp] + H2O (R07764, EC 2.3.1.-, 4.2.1.-). Catalysed by 3-hydroxyacyl-[acyl-carrier-protein] dehydratase: fabZ.
(2E)-Octadecenoyl-[acp] <=> Octadecanoyl-[acyl-carrier protein]. (2E)-Octadecenoyl-[acp] + NADH + H+ <=> Octadecanoyl-[acyl-carrier protein] + NAD+ (R07765, EC 1.3.1.9). Catalysed by enoyl-[acyl-carrier protein] reductase I: fabI.
Retinol <=> Retinal. Retinol + NAD+ <=> Retinal + NADH + H+ (R02124, EC 1.1.1.1). Catalysed by S-(hydroxymethyl)glutathione dehydrogenase / alcohol dehydrogenase: RBJ76_14225.
Zeaxanthin <=> Adonixanthin. Zeaxanthin + 2 Reduced acceptor + 2 Oxygen <=> Adonixanthin + 2 Acceptor + 3 H2O (R07571, EC 1.14.99.64). Catalysed by beta-carotene/zeaxanthin 4-ketolase: crtW.
Adonixanthin <=> Astaxanthin. Adonixanthin + 2 Reduced acceptor + 2 Oxygen <=> Astaxanthin + 2 Acceptor + 3 H2O (R07573, EC 1.14.99.64). Catalysed by beta-carotene/zeaxanthin 4-ketolase: crtW.
3-Oxopropanoate <=> beta-Alanine. L-Alanine + 3-Oxopropanoate <=> Pyruvate + beta-Alanine (R00907, EC 2.6.1.18). Catalysed by beta-alanine--pyruvate transaminase: RBJ76_07075.
2,5-Dichloro-4-oxohex-2-enedioate <=> 2,5-Dichloro-carboxymethylenebut-2-en-4-olide. 2,5-Dichloro-carboxymethylenebut-2-en-4-olide + H2O <=> 2,5-Dichloro-4-oxohex-2-enedioate (R06835, EC 3.1.1.45). Catalysed by carboxymethylenebutenolidase: RBJ76_01240.
L-Glutamate <=> L-Glutamine. L-Glutamine + H2O <=> L-Glutamate + Ammonia (R00256, EC 3.5.1.2, 6.3.5.5). Catalysed by glutaminase: glsA (RBJ76_10040); carbamoyl-phosphate synthase large subunit: carB; carbamoyl-phosphate synthase small subunit: carA; phosphoribosylformylglycinamidine synthase subunit PurQ / glutaminase: purQ.
L-Glutamate <=> D-Glutamate (R00260, EC 5.1.1.3). Catalysed by glutamate racemase: murI (RBJ76_09435).
L-Glutamate <=> (S)-1-Pyrroline-5-carboxylate. (S)-1-Pyrroline-5-carboxylate + NAD+ + 2 H2O <=> L-Glutamate + NADH + H+ (R00707, EC 1.2.1.88). Catalysed by RHH-type transcriptional regulator, proline utilization regulon repressor / proline dehydrogenase / delta 1-pyrroline-5-carboxylate dehydrogenase: pruA.
(4R)-4-Hydroxy-2-oxoglutarate <=> L-erythro-4-Hydroxyglutamate. L-erythro-4-Hydroxyglutamate + 2-Oxoglutarate <=> (4R)-4-Hydroxy-2-oxoglutarate + L-Glutamate (R05052, EC 2.6.1.1). Catalysed by aspartate aminotransferase: RBJ76_11035.
L-erythro-4-Hydroxyglutamate <=> L-1-Pyrroline-3-hydroxy-5-carboxylate. L-1-Pyrroline-3-hydroxy-5-carboxylate + NAD+ + 2 H2O <=> L-erythro-4-Hydroxyglutamate + NADH + H+ (R04444, EC 1.2.1.88). Catalysed by RHH-type transcriptional regulator, proline utilization regulon repressor / proline dehydrogenase / delta 1-pyrroline-5-carboxylate dehydrogenase: pruA.
L-erythro-4-Hydroxyglutamate <=> L-1-Pyrroline-3-hydroxy-5-carboxylate. L-1-Pyrroline-3-hydroxy-5-carboxylate + NADP+ + 2 H2O <=> L-erythro-4-Hydroxyglutamate + NADPH + H+ (R04445, EC 1.2.1.88). Catalysed by RHH-type transcriptional regulator, proline utilization regulon repressor / proline dehydrogenase / delta 1-pyrroline-5-carboxylate dehydrogenase: pruA.
L-erythro-4-Hydroxyglutamate <=> L-4-Hydroxyglutamate semialdehyde. L-erythro-4-Hydroxyglutamate + NADH + H+ <=> L-4-Hydroxyglutamate semialdehyde + NAD+ + H2O (R05051, EC 1.2.1.88). Catalysed by RHH-type transcriptional regulator, proline utilization regulon repressor / proline dehydrogenase / delta 1-pyrroline-5-carboxylate dehydrogenase: pruA.
Glyoxylate <=> Glycolate. Glycolate + Acceptor <=> Glyoxylate + Reduced acceptor (R00476, EC 1.1.99.14). Catalysed by glycolate dehydrogenase FAD-linked subunit: glcD.
Acetate <=> Acetyl adenylate. ATP + Acetate <=> Diphosphate + Acetyl adenylate (R00316, EC 6.2.1.1). Catalysed by acetyl-CoA synthetase: acs.
Acetyl adenylate <=> Acetyl-CoA. Acetyl adenylate + CoA <=> AMP + Acetyl-CoA (R00236, EC 6.2.1.1). Catalysed by acetyl-CoA synthetase: acs.
Pyruvate <=> Acetyl-CoA. Pyruvate + CoA + NAD+ <=> Acetyl-CoA + CO2 + NADH + H+ (R00209, EC 1.2.1.104). Catalysed by pyruvate dehydrogenase E1 component subunit alpha: pdhA (RBJ76_14830); dihydrolipoyl dehydrogenase: lpdA.
Pyruvate <=> (R)-Lactate. (R)-Lactate + NAD+ <=> Pyruvate + NADH + H+ (R00704, EC 1.1.1.28). Catalysed by D-lactate dehydrogenase: RBJ76_22770.
L-Cysteate <=> 3-Sulfopyruvate. L-Cysteate + 2-Oxoglutarate <=> 3-Sulfopyruvate + L-Glutamate (R02433, EC 2.6.1.1). Catalysed by aspartate aminotransferase: RBJ76_11035.
3-Sulfinylpyruvate <=> 3-Sulfino-L-alanine. 3-Sulfino-L-alanine + 2-Oxoglutarate <=> 3-Sulfinylpyruvate + L-Glutamate (R02619, EC 2.6.1.1). Catalysed by aspartate aminotransferase: RBJ76_11035.
Mercaptopyruvate <=> L-Cysteine. L-Cysteine + 2-Oxoglutarate <=> Mercaptopyruvate + Glutamate (R00896, EC 2.6.1.1). Catalysed by aspartate aminotransferase: RBJ76_11035.
Phosphoenolpyruvate <=> Pyruvate. Nucleoside triphosphate + Pyruvate <=> NDP + Phosphoenolpyruvate (R02320, EC 2.7.1.40). Catalysed by pyruvate kinase: pyk.
Oxaloacetate <=> L-Aspartate. L-Aspartate + H2O + Oxygen <=> Oxaloacetate + Ammonia + Hydrogen peroxide (R00357, EC 1.4.3.16). Catalysed by L-aspartate oxidase: nadB.
2-Oxoglutarate <=> Succinyl-CoA. 2-Oxoglutarate + CoA + NAD+ <=> Succinyl-CoA + CO2 + NADH + H+ (R08549, EC 1.2.1.105). Catalysed by dihydrolipoyl dehydrogenase: lpdA.
D-Glutamate <=> D-Glutamine. D-Glutamine + H2O <=> D-Glutamate + Ammonia (R01579, EC 3.5.1.2). Catalysed by glutaminase: glsA; phosphoribosylformylglycinamidine synthase subunit PurQ / glutaminase: purQ.
(S)-Methylmalonate semialdehyde <=> L-3-Aminoisobutanoate. L-Alanine + (S)-Methylmalonate semialdehyde <=> Pyruvate + L-3-Aminoisobutanoate (R04187, EC 2.6.1.18). Catalysed by beta-alanine--pyruvate transaminase: RBJ76_07075.
Mandelonitrile <=> Prunasin. Prunasin + H2O <=> Mandelonitrile + D-Glucose (R02558, EC 3.2.1.21). Catalysed by beta-glucosidase: RBJ76_06990.
Prunasin <=> Amygdalin. Prunasin + D-Glucose <=> Amygdalin + H2O (R02985, EC 3.2.1.21). Catalysed by beta-glucosidase: RBJ76_06990.
Quercetin <=> Isoquercitrin. Isoquercitrin + H2O <=> Quercetin + beta-D-Glucose (R13065, EC 3.2.1.21). Catalysed by beta-glucosidase: RBJ76_06990.
GTP <=> Guanosine 3'-diphosphate 5'-triphosphate. ATP + GTP <=> AMP + Guanosine 3'-diphosphate 5'-triphosphate (R00429, EC 2.7.6.5). Catalysed by GTP diphosphokinase / guanosine-3',5'-bis(diphosphate) 3'-diphosphatase: RBJ76_05260.
Guanosine 3',5'-bis(diphosphate) <=> GDP. Guanosine 3',5'-bis(diphosphate) + H2O <=> GDP + Diphosphate (R00336, EC 3.1.7.2). Catalysed by GTP diphosphokinase / guanosine-3',5'-bis(diphosphate) 3'-diphosphatase: RBJ76_05260.
GDP <=> GTP. GTP + Pyruvate <=> GDP + Phosphoenolpyruvate (R00430, EC 2.7.1.40). Catalysed by pyruvate kinase: pyk.
Xanthosine 5'-phosphate <=> Xanthosine. Xanthosine 5'-phosphate + H2O <=> Xanthosine + Orthophosphate (R02719, EC 3.1.3.5). Catalysed by 5'/3'-nucleotidase: surE.
GTP <=> dGTP. dGTP + Thioredoxin disulfide + H2O <=> GTP + Thioredoxin (R02020, EC 1.17.4.2). Catalysed by ribonucleotide reductase, class II: nrdJ (RBJ76_08385).
dGTP <=> dGMP. dGTP + H2O <=> dGMP + Diphosphate (R01855, EC 3.6.1.-). Catalysed by XTP/dITP diphosphohydrolase: rdgB (RBJ76_02955).
Deoxyguanosine <=> dGMP. dGMP + H2O <=> Deoxyguanosine + Orthophosphate (R01968, EC 3.1.3.5). Catalysed by 5'/3'-nucleotidase: surE.
Tetrahydrofolate <=> 10-Formyltetrahydrofolate. 10-Formyltetrahydrofolate + H2O <=> Formate + Tetrahydrofolate (R00944, EC 3.5.1.10). Catalysed by formyltetrahydrofolate deformylase: purU (RBJ76_06755).
Tetrahydrofolate <=> 10-Formyltetrahydrofolate. L-Methionyl-tRNA + 10-Formyltetrahydrofolate <=> Tetrahydrofolate + N-Formylmethionyl-tRNA (R03940, EC 2.1.2.9). Catalysed by methionyl-tRNA formyltransferase: fmt (RBJ76_11405).
